A KEGG organism pathway
Organism: Chitinophaga sp. XS-30 (Prokaryotes > Bacteria > Bacteroidota > Chitinophaga)
The steps and any description are KEGG's general ones. This genome's genes are matched to them by orthology.

Reaction sequence 1
1) D-Fructose 6-phosphate <=> D-Mannose 6-phosphate. D-Mannose 6-phosphate <=> D-Fructose 6-phosphate (R00772, EC 5.3.1.8). Catalysed by mannose-6-phosphate isomerase: manA (FW415_16145).
2) D-Mannose 6-phosphate <=> D-Mannose 1-phosphate (R01818, EC 5.4.2.8). Catalysed by phosphomannomutase: glmM (FW415_11020).
3) D-Mannose 1-phosphate => GDP-mannose. GTP + D-Mannose 1-phosphate <=> Diphosphate + GDP-mannose (R00885, EC 2.7.7.13). Catalysed by mannose-1-phosphate guanylyltransferase: FW415_04275, FW415_05960.

Reaction sequence 2
1) GDP-mannose => GDP-4-dehydro-6-deoxy-D-mannose. GDP-mannose <=> GDP-4-dehydro-6-deoxy-D-mannose + H2O (R00888, EC 4.2.1.47). Catalysed by GDPmannose 4,6-dehydratase: gmd (FW415_02350), gmd (FW415_05975).
2) GDP-4-dehydro-6-deoxy-D-mannose => GDP-L-fucose. GDP-L-fucose + NADP+ <=> GDP-4-dehydro-6-deoxy-D-mannose + NADPH + H+ (R05692, EC 1.1.1.271). Catalysed by GDP-L-fucose synthase: FW415_02355, FW415_05965.

Further reactions
* D-Fructose => D-Fructose 6-phosphate. ATP + D-Fructose <=> ADP + D-Fructose 6-phosphate (R00760, EC 2.7.1.4). Catalysed by fructokinase: FW415_17810.
* D-Fructose 6-phosphate => D-Fructose 1,6-bisphosphate. ATP + D-Fructose 6-phosphate <=> ADP + D-Fructose 1,6-bisphosphate (R00756, EC 2.7.1.11). Catalysed by 6-phosphofructokinase 1: pfkA (FW415_10560); 6-phosphofructokinase 2: FW415_19915.
* D-Fructose 1,6-bisphosphate => D-Fructose 6-phosphate. D-Fructose 1,6-bisphosphate + H2O <=> D-Fructose 6-phosphate + Orthophosphate (R00762, EC 3.1.3.11). Catalysed by fructose-1,6-bisphosphatase I: FW415_18795.
* D-Fructose 1,6-bisphosphate <=> D-Glyceraldehyde 3-phosphate. D-Fructose 1,6-bisphosphate <=> Glycerone phosphate + D-Glyceraldehyde 3-phosphate (R01068, EC 4.1.2.13). Catalysed by fructose-bisphosphate aldolase, class II: fbaA (FW415_17795).
* D-Glyceraldehyde 3-phosphate <=> Glycerone phosphate (R01015, EC 5.3.1.1). Catalysed by triosephosphate isomerase (TIM): FW415_13020.
* D-Fructose 1-phosphate <=> Glycerone phosphate + D-Glyceraldehyde (R02568, EC 4.1.2.13). Catalysed by fructose-bisphosphate aldolase, class II: fbaA.
* Fructan => D-Fructose. Fructan(n+1) + H2O <=> D-Fructose + Fructan(n) (R00879, EC 3.2.1.80). Catalysed by fructan beta-fructosidase: FW415_17825.
* L-Rhamnose <=> L-Rhamnulose (R02437, EC 5.3.1.14). Catalysed by L-rhamnose isomerase / sugar isomerase: FW415_07740.
* D-Sorbitol <=> D-Fructose. D-Sorbitol + NAD+ <=> D-Fructose + NADH + H+ (R00875, EC 1.1.1.14). Catalysed by L-iditol 2-dehydrogenase: FW415_18380.
* alpha-D-Glucose <=> D-Fructose (R00878, EC 5.3.1.5). Catalysed by xylose isomerase: xylA (FW415_08935), xylA (FW415_21785).
* D-Allose 6-phosphate <=> D-Allulose 6-phosphate (R09030, EC 5.3.1.6). Catalysed by ribose 5-phosphate isomerase B: rpiB (FW415_02665).
* L-Fucono-1,5-lactone => L-Fuconate. L-Fucono-1,5-lactone + H2O <=> L-Fuconate (R10689, EC 3.1.1.120). Catalysed by L-fucono-1,5-lactonase: FW415_09665.
* beta-L-Fucopyranose => L-Fucono-1,5-lactone. beta-L-Fucopyranose + NADP+ <=> L-Fucono-1,5-lactone + NADPH + H+ (R13105, EC 1.1.1.435). Catalysed by L-fucose dehydrogenase: FW415_09670.
* D-Mannitol 1-phosphate <=> Mannitol. D-Mannitol 1-phosphate + H2O <=> Mannitol + Orthophosphate (R02167, EC 3.1.3.22). Catalysed by mannitol-1-/sugar-/sorbitol-6-/2-deoxyglucose-6-phosphatase: hxpB (FW415_08785).

Other genes on the map
* FW415_09660: L-rhamnose mutarotase [K29028; EC 5.1.3.29]

The pathway described above: Fructose and mannose metabolism - Chitinophaga sp. XS-30
KEGG pathway chit00051
Class: Metabolism > Carbohydrate metabolism

Modules complete in this genome
* GDP-L-Fuc biosynthesis, GDP-Man => GDP-L-Fuc (M01016)
* GDP-Man biosynthesis, Fru-6P => GDP-Man (M01000)
